faecalibacterium_taiwanense (brovolia/bacmodel): PWY-8440
Organism: Faecalibacterium taiwanense
16 reactions and 8 genes.

1. Adenosine:phosphate alpha-D-ribosyltransferase, EC 2.4.2.1
   Phosphate + Adenosine <-> Adenine + Ribose 1-phosphate  (cytosol)
   Genes: scaffold2_size492260_137 or scaffold2_size492260_248

2. Deoxyadenosine:orthophosphate ribosyltransferase, EC 2.4.2.1
   Phosphate + Deoxyadenosine <-> Adenine + deoxyribose-1-phosphate  (cytosol)
   Genes: scaffold2_size492260_137 or scaffold2_size492260_248

3. Deoxyguanosine:orthophosphate ribosyltransferase, EC 2.4.2.2, 2.4.2.4
   Phosphate + Deoxyguanosine <-> Guanine + deoxyribose-1-phosphate  (cytosol)
   Genes: scaffold2_size492260_137 or scaffold2_size492260_248 or scaffold2_size492260_254

4. guanosine:phosphate alpha-D-ribosyltransferase, EC 2.4.2.1
   Phosphate + Guanosine <-> Ribose 1-phosphate + Guanine  (cytosol)
   Genes: scaffold2_size492260_137 or scaffold2_size492260_248

5. inosine:phosphate alpha-D-ribosyltransferase, EC 2.4.2.1
   Phosphate + Inosine <-> Ribose 1-phosphate + HYXN  (cytosol)
   Genes: scaffold2_size492260_137 or scaffold2_size492260_248

6. Deoxyinosine:orthophosphate ribosyltransferase, EC 2.4.2.2, 2.4.2.4
   Phosphate + Deoxyinosine <-> HYXN + deoxyribose-1-phosphate  (cytosol)
   Genes: scaffold2_size492260_137 or scaffold2_size492260_248 or scaffold2_size492260_254

7. deoxyuridine:orthophosphate 2-deoxy-D-ribosyltransferase, EC 2.4.2.2, 2.4.2.4
   Phosphate + Deoxyuridine <-> Uracil + deoxyribose-1-phosphate  (cytosol)
   Genes: scaffold2_size492260_137 or scaffold2_size492260_248 or scaffold2_size492260_254

8. purine-nucleoside:phosphate ribosyltransferase, EC 2.4.2.1
   Phosphate + Nebularine <-> Ribose 1-phosphate + Purine  (cytosol)
   Genes: scaffold2_size492260_137 or scaffold2_size492260_248

9. 1,2-Ethanediol:NAD+ oxidoreductase, EC 1.1.1.77
   NAD + 1,2-Ethanediol <-> H+ + NADH + Glycolaldehyde  (cytosol)
   Genes: scaffold1_size448814_174 or scaffold4_size319973_185

10. Propane-1,2-diol:NAD+ oxidoreductase, EC 1.1.1.77
   NAD + 1,2-Propanediol <-> H+ + NADH + L-Lactaldehyde  (cytosol)
   Genes: scaffold1_size448814_174 or scaffold4_size319973_185

11. (S)-Propane-1,2-diol:NAD+ oxidoreductase, EC 1.1.1.77
   NAD + (2S)-propane-1,2-diol <-> H+ + NADH + L-Lactaldehyde  (cytosol)
   Genes: scaffold1_size448814_174 or scaffold4_size319973_185

12. N-Ribosylnicotinamide:orthophosphate ribosyltransferase, EC 2.4.2.1
   Phosphate + N-Ribosylnicotinamide -> H+ + Ribose 1-phosphate + Nicotinamide  (cytosol)
   Genes: scaffold2_size492260_137 or scaffold2_size492260_248

13. Nicotinate D-ribonucleoside:orthophosphate ribosyltransferase, EC 2.4.2.1
   Phosphate + Nicotinate D-ribonucleoside -> H+ + Ribose 1-phosphate + Niacin  (cytosol)
   Genes: scaffold2_size492260_137 or scaffold2_size492260_248

14. Xanthosine:orthophosphate ribosyltransferase, EC 2.4.2.1
   Phosphate + Xanthosine -> Ribose 1-phosphate + XAN  (cytosol)
   Genes: scaffold2_size492260_137 or scaffold2_size492260_248

15. (R)-Propane-1,2-diol:NAD+ oxidoreductase, EC 1.1.1.77
   NAD + (R)-1,2-Propanediol <-> H+ + NADH + D-Lactaldehyde  (cytosol)
   Genes: scaffold1_size448814_174 or scaffold4_size319973_185

16. ribose 1,5-bisphosphate isomerase, EC 5.3.1.29
   Ribose 1,5-bisphosphate <-> 2 H+ + D-Ribulose 1,5-bisphosphate  (cytosol)
   Genes: scaffold1_size448814_40 or scaffold2_size492260_263 or scaffold4_size319973_66